# Cardiolipin Biosynthesis CL(18:1(11Z)/16:0/20:4(5Z,8Z,11Z,14Z)/16:0) (SMP0069898, PW070912)

Organism: Mus musculus
Category: Metabolic

## Reactions and transport
1. NADH + Dihydroxyacetone phosphate + Hydrogen Ion => NAD + Glycerol 3-phosphate; catalysed by Glycerol-3-phosphate dehydrogenase [NAD(+)], cytoplasmic (Gpd1)
2. Glycerol 3-phosphate + cis-Vaccenoyl-CoA => Coenzyme A + LPA(18:1(11Z)/0:0); catalysed by Glycerol-3-phosphate acyltransferase 1, mitochondrial (Gpam)
3. Palmityl-CoA + LPA(18:1(11Z)/0:0) => Coenzyme A + PA(18:1(11Z)/16:0); catalysed by 1-acyl-sn-glycerol-3-phosphate acyltransferase epsilon (Agpat5)
4. Transport: PA(18:1(11Z)/16:0) [Mitochondrial Outer Membrane] => PA(18:1(11Z)/16:0) [Mitochondrial Inner Membrane]
5. Cytidine triphosphate + PA(18:1(11Z)/16:0) => CDP-DG(18:1(11Z)/16:0) + Pyrophosphate; catalysed by Phosphatidate cytidylyltransferase 2 (Cds2); EC 2.7.7.41
6. CDP-DG(18:1(11Z)/16:0) + Glycerol 3-phosphate => Cytidine monophosphate + PGP(18:1(11Z)/16:0); catalysed by CDP-diacylglycerol--glycerol-3-phosphate 3-phosphatidyltransferase, mitochondrial (Pgs1); EC 2.7.8.5
7. Water + PGP(18:1(11Z)/16:0) => PG(18:1(11Z)/16:0) + Phosphate; catalysed by Phosphatidylglycerophosphatase and protein-tyrosine phosphatase 1 (Ptpmt1)
8. PG(18:1(11Z)/16:0) + CDP-DG(20:4(5Z,8Z,11Z,14Z)/16:0) => Cytidine monophosphate + CL(18:1(11Z)/16:0/20:4(5Z,8Z,11Z,14Z)/16:0); catalysed by Cardiolipin synthase (CMP-forming) (Crls1)

## Linked pathways
Glycolysis via Dihydroxyacetone phosphate

## Proteins
Glycerol-3-phosphate acyltransferase 1, mitochondrial (Gpam, Q61586); Phosphatidylglycerophosphatase and protein-tyrosine phosphatase 1 (Ptpmt1, Q66GT5); CDP-diacylglycerol--glycerol-3-phosphate 3-phosphatidyltransferase, mitochondrial (Pgs1, Q8BHF7); Phosphatidate cytidylyltransferase 2 (Cds2, Q99L43); 1-acyl-sn-glycerol-3-phosphate acyltransferase epsilon (Agpat5, Q9D1E8); Cardiolipin synthase (CMP-forming) (Crls1, Q80ZM8); Glycerol-3-phosphate dehydrogenase [NAD(+)], cytoplasmic (Gpd1, P13707)

## Metabolites
CDP-DG(18:1(11Z)/16:0); CDP-DG(20:4(5Z,8Z,11Z,14Z)/16:0); CL(18:1(11Z)/16:0/20:4(5Z,8Z,11Z,14Z)/16:0); Coenzyme A; Cytidine monophosphate; Cytidine triphosphate; Dihydroxyacetone phosphate; Glycerol 3-phosphate; Hydrogen Ion; LPA(18:1(11Z)/0:0); NAD; NADH; PA(18:1(11Z)/16:0); PG(18:1(11Z)/16:0); PGP(18:1(11Z)/16:0); Palmityl-CoA; Phosphate; Pyrophosphate; Water; cis-Vaccenoyl-CoA

## Summary
Cardiolipin (CL) is an important component of the inner mitochondrial membrane where it constitutes about 20% of the total lipid composition. It is essential for the optimal function of numerous enzymes that are involved in mitochondrial energy metabolism (Wikipedia). Cardiolipin biosynthesis occurs mainly in the mitochondria, but there also exists an alternative synthesis route for CDP-diacylglycerol that takes place in the endoplasmic reticulum. This second route may supplement this pathway. All membrane-localized enzymes are coloured dark green in the image. First, dihydroxyacetone phosphate (or glycerone phosphate) from glycolysis is used by the cytosolic enzyme glycerol-3-phosphate dehydrogenase [NAD(+)] to synthesize sn-glycerol 3-phosphate. Second, the mitochondrial outer membrane enzyme glycerol-3-phosphate acyltransferase esterifies an acyl-group to the sn-1 position of sn-glycerol 3-phosphate to form 1-acyl-sn-glycerol 3-phosphate (lysophosphatidic acid or LPA). Third, the enzyme 1-acyl-sn-glycerol-3-phosphate acyltransferase converts LPA into phosphatidic acid (PA or 1,2-diacyl-sn-glycerol 3-phosphate) by esterifying an acyl-group to the sn-2 position of the glycerol backbone. PA is then transferred to the inner mitochondrial membrane to continue cardiolipin synthesis. Fourth, magnesium-dependent phosphatidate cytidylyltransferase catalyzes the conversion of PA into CDP-diacylglycerol. Fifth, CDP-diacylglycerol--glycerol-3-phosphate 3-phosphatidyltransferase synthesizes phosphatidylglycerophosphate (PGP). Sixth, phosphatidylglycerophosphatase and protein-tyrosine phosphatase dephosphorylates PGP to form phosphatidylglycerol (PG). Last, cardiolipin synthase catalyzes the synthesis of cardiolipin by transferring a phosphatidyl group from a second CDP-diacylglycerol to PG. It requires a divalent metal cation cofactor.